A KEGG organism pathway
Organism: Psychrobacter sp. AntiMn-1 (Prokaryotes > Bacteria > other Gammaproteobacteria > Psychrobacter) (part 1 of 2)
The steps and any description are KEGG's general ones. This genome's genes are matched to them by orthology.

Reaction sequence 1:
(1) Oxaloacetate + Propanoyl-CoA <=> 2-Methylcitrate. 2-Methylcitrate + CoA <=> Propanoyl-CoA + Oxaloacetate + H2O (R00931, EC 2.3.3.5). Catalysed by 2-methylcitrate synthase: AOT82_407.
(2) 2-Methylcitrate <=> 2-Methyl-trans-aconitate. 2-Methylcitrate <=> 2-Methyl-trans-aconitate + H2O (R11263, EC 4.2.1.117). Catalysed by 2-methylcitrate dehydratase (2-methyl-trans-aconitate forming): AOT82_405.
(3) 2-Methyl-trans-aconitate <=> (Z)-But-2-ene-1,2,3-tricarboxylate (R11264, EC 5.3.3.-). Catalysed by 2-methylaconitate isomerase: AOT82_402.
Alternative to steps 2-3: 2-Methylcitrate <=> (Z)-But-2-ene-1,2,3-tricarboxylate. 2-Methylcitrate <=> (Z)-But-2-ene-1,2,3-tricarboxylate + H2O (R04424, EC 4.2.1.79). Catalysed by 2-methylcitrate dehydratase: AOT82_397.
(4) (Z)-But-2-ene-1,2,3-tricarboxylate <=> (2S,3R)-3-Hydroxybutane-1,2,3-tricarboxylate. (2S,3R)-3-Hydroxybutane-1,2,3-tricarboxylate <=> (Z)-But-2-ene-1,2,3-tricarboxylate + H2O (R04425, EC 4.2.1.99). Catalysed by aconitate hydratase 2 / 2-methylisocitrate dehydratase: AOT82_867; aconitate hydratase A / 2-methylisocitrate dehydratase: AOT82_1937.
(5) (2S,3R)-3-Hydroxybutane-1,2,3-tricarboxylate <=> Succinate. (2S,3R)-3-Hydroxybutane-1,2,3-tricarboxylate <=> Pyruvate + Succinate (R00409, EC 4.1.3.30). Catalysed by isocitrate/methylisocitrate lyase: AOT82_1132; methylisocitrate lyase: AOT82_408.
(6) Succinate <=> Fumarate. Quinone + Succinate <=> Hydroquinone + Fumarate (R02164, EC 1.3.5.1). Catalysed by succinate dehydrogenase flavoprotein subunit: AOT82_1686; succinate dehydrogenase iron-sulfur subunit: AOT82_1685; succinate dehydrogenase cytochrome b subunit: AOT82_1688; succinate dehydrogenase membrane anchor subunit: AOT82_1687.
(7) Fumarate <=> (S)-Malate. (S)-Malate <=> Fumarate + H2O (R01082, EC 4.2.1.2). Catalysed by fumarate hydratase, class II: AOT82_1166.
(8) (S)-Malate <=> Oxaloacetate. (S)-Malate + NAD+ <=> Oxaloacetate + NADH + H+ (R00342, EC 1.1.1.37). Catalysed by malate dehydrogenase: AOT82_2344.

Reaction sequence 2:
(1) D-Fructose 6-phosphate + D-Glyceraldehyde 3-phosphate <=> D-Erythrose 4-phosphate + D-Xylulose 5-phosphate (R01067, EC 2.2.1.1). Catalysed by transketolase: AOT82_1120.
(2) D-Erythrose 4-phosphate + D-Fructose 6-phosphate <=> Sedoheptulose 7-phosphate + D-Glyceraldehyde 3-phosphate. Sedoheptulose 7-phosphate + D-Glyceraldehyde 3-phosphate <=> D-Erythrose 4-phosphate + D-Fructose 6-phosphate (R08575, EC 2.2.1.2). Catalysed by transaldolase: AOT82_298.
(3) Sedoheptulose 7-phosphate + D-Glyceraldehyde 3-phosphate <=> D-Ribose 5-phosphate + D-Xylulose 5-phosphate (R01641, EC 2.2.1.1). Catalysed by transketolase: AOT82_1120.
(4) D-Xylulose 5-phosphate <=> D-Ribulose 5-phosphate. D-Ribulose 5-phosphate <=> D-Xylulose 5-phosphate (R01529, EC 5.1.3.1). Catalysed by ribulose-phosphate 3-epimerase: AOT82_2396.
(5) D-Ribulose 5-phosphate <=> D-Ribose 5-phosphate. D-Ribose 5-phosphate <=> D-Ribulose 5-phosphate (R01056, EC 5.3.1.6). Catalysed by ribose 5-phosphate isomerase A: AOT82_536.

Reaction sequence 3:
(1) Acetyl-CoA <=> Acetyl phosphate. Acetyl-CoA + Orthophosphate <=> CoA + Acetyl phosphate (R00230, EC 2.3.1.8). Catalysed by phosphate acetyltransferase: AOT82_1551.
(2) Acetyl phosphate <=> Acetate. ATP + Acetate <=> ADP + Acetyl phosphate (R00315, EC 2.7.2.1). Catalysed by acetate kinase: AOT82_1550.

Reaction sequence 4 (genes listed for only part of it):
(1) CO2 + D-Ribulose 1,5-bisphosphate <=> 3-Phospho-D-glycerate. Reaction R00024. No gene is listed for this step.
(2) 3-Phospho-D-glycerate <=> 3-Phospho-D-glyceroyl phosphate. ATP + 3-Phospho-D-glycerate <=> ADP + 3-Phospho-D-glyceroyl phosphate (R01512, EC 2.7.2.3). Catalysed by phosphoglycerate kinase: AOT82_918.
(3) 3-Phospho-D-glyceroyl phosphate <=> D-Glyceraldehyde 3-phosphate. D-Glyceraldehyde 3-phosphate + Orthophosphate + NAD+ <=> 3-Phospho-D-glyceroyl phosphate + NADH + H+ (R01061, EC 1.2.1.12). Catalysed by glyceraldehyde 3-phosphate dehydrogenase (phosphorylating): AOT82_1105, AOT82_2731.
(4) D-Glyceraldehyde 3-phosphate <=> Glycerone phosphate (R01015, EC 5.3.1.1). Catalysed by triosephosphate isomerase (TIM): AOT82_1742.
(5) D-Glyceraldehyde 3-phosphate + Glycerone phosphate <=> D-Fructose 1,6-bisphosphate. D-Fructose 1,6-bisphosphate <=> Glycerone phosphate + D-Glyceraldehyde 3-phosphate (R01068, EC 4.1.2.13). Catalysed by fructose-bisphosphate aldolase, class I: AOT82_1712; fructose-bisphosphate aldolase, class II: AOT82_916.
(6) D-Fructose 1,6-bisphosphate <=> D-Fructose 6-phosphate. D-Fructose 1,6-bisphosphate + H2O <=> D-Fructose 6-phosphate + Orthophosphate (R00762, EC 3.1.3.11). Catalysed by fructose-1,6-bisphosphatase I: AOT82_2508.
(7) D-Fructose 6-phosphate + D-Glyceraldehyde 3-phosphate <=> D-Erythrose 4-phosphate + D-Xylulose 5-phosphate. Reaction R01067 (AOT82_1120), as in step 1 of reaction sequence 2.
(8) D-Erythrose 4-phosphate + Glycerone phosphate <=> Sedoheptulose 1,7-bisphosphate. Sedoheptulose 1,7-bisphosphate <=> Glycerone phosphate + D-Erythrose 4-phosphate (R01829, EC 4.1.2.13). Catalysed by fructose-bisphosphate aldolase, class I: AOT82_1712; fructose-bisphosphate aldolase, class II: AOT82_916.
(9) From the product of step 7: D-Erythrose 4-phosphate + D-Fructose 6-phosphate <=> Sedoheptulose 7-phosphate + D-Glyceraldehyde 3-phosphate. Reaction R08575 (AOT82_298), as in step 2 of reaction sequence 2.
(10) From the product of step 8: Sedoheptulose 1,7-bisphosphate <=> Sedoheptulose 7-phosphate. Reaction R01845. No gene is listed for this step.
(11) Sedoheptulose 7-phosphate + D-Glyceraldehyde 3-phosphate <=> D-Ribose 5-phosphate + D-Xylulose 5-phosphate. Reaction R01641 (AOT82_1120), as in step 3 of reaction sequence 2.
(12) D-Ribose 5-phosphate <=> D-Ribulose 5-phosphate. Reaction R01056 (AOT82_536), as in step 5 of reaction sequence 2.
(13) From the product of step 11: D-Xylulose 5-phosphate <=> D-Ribulose 5-phosphate. Reaction R01529 (AOT82_2396), as in step 4 of reaction sequence 2.
(14) D-Ribulose 5-phosphate <=> D-Ribulose 1,5-bisphosphate. Reaction R01523. No gene is listed for this step.

Reaction sequence 5 (genes listed for only part of it):
(1) Acetyl-CoA <=> Pyruvate. Reaction R01196 or R10866. No gene is listed for this step.
(2) Pyruvate <=> Phosphoenolpyruvate. ATP + Pyruvate + H2O <=> AMP + Phosphoenolpyruvate + Orthophosphate (R00199, EC 2.7.9.2). Catalysed by pyruvate, water dikinase: AOT82_96.
(3) Phosphoenolpyruvate <=> Oxaloacetate. Orthophosphate + Oxaloacetate <=> H2O + Phosphoenolpyruvate + CO2 (R00345, EC 4.1.1.31). Catalysed by phosphoenolpyruvate carboxylase: AOT82_413.
(4) Oxaloacetate <=> (S)-Malate. Reaction R00342 (AOT82_2344), as in step 8 of reaction sequence 1.
(5) (S)-Malate <=> Fumarate. Reaction R01082 (AOT82_1166), as in step 7 of reaction sequence 1.
(6) Fumarate <=> Succinate. Reaction R02164 (AOT82_1686, AOT82_1685, AOT82_1688, AOT82_1687), as in step 6 of reaction sequence 1.
(7) Succinate <=> Succinyl-CoA. ATP + Succinate + CoA <=> ADP + Orthophosphate + Succinyl-CoA (R00405, EC 6.2.1.5). Catalysed by succinyl-CoA synthetase alpha subunit: AOT82_1679; succinyl-CoA synthetase beta subunit: AOT82_1680.
(8) Succinyl-CoA <=> 2-Oxoglutarate. Reaction R01197. No gene is listed for this step.
(9) 2-Oxoglutarate <=> Isocitrate. Isocitrate + NADP+ <=> 2-Oxoglutarate + CO2 + NADPH + H+ (R00267, EC 1.1.1.42). Catalysed by isocitrate dehydrogenase: AOT82_1444, AOT82_1445.
(10) Isocitrate <=> cis-Aconitate. Isocitrate <=> cis-Aconitate + H2O (R01900, EC 4.2.1.3). Catalysed by aconitate hydratase: AOT82_1937; aconitate hydratase 2 / 2-methylisocitrate dehydratase: AOT82_867.
(11) cis-Aconitate <=> Citrate. Citrate <=> cis-Aconitate + H2O (R01325, EC 4.2.1.3). Catalysed by aconitate hydratase: AOT82_1937; aconitate hydratase 2 / 2-methylisocitrate dehydratase: AOT82_867.
(12) Citrate <=> (3S)-Citryl-CoA. Reaction R01322. No gene is listed for this step.
(13) (3S)-Citryl-CoA <=> Oxaloacetate + Acetyl-CoA. Reaction R00354. No gene is listed for this step.

Reaction sequence 6 (genes listed for only part of it):
(1) beta-D-Glucose 6-phosphate <=> D-Glucono-1,5-lactone 6-phosphate. Reaction R02736 or R10907. No gene is listed for this step.
(2) D-Glucono-1,5-lactone 6-phosphate <=> 6-Phospho-D-gluconate. Reaction R02035. No gene is listed for this step.
(3) 6-Phospho-D-gluconate <=> D-Ribulose 5-phosphate. Reaction R01528 or R10221. No gene is listed for this step.
(4) D-Ribulose 5-phosphate <=> D-Xylulose 5-phosphate. Reaction R01529 (AOT82_2396), as in step 4 of reaction sequence 2.
(5) From the product of step 3: D-Ribulose 5-phosphate <=> D-Ribose 5-phosphate. Reaction R01056 (AOT82_536), as in step 5 of reaction sequence 2.
(6) D-Ribose 5-phosphate + D-Xylulose 5-phosphate <=> Sedoheptulose 7-phosphate + D-Glyceraldehyde 3-phosphate. Reaction R01641 (AOT82_1120), as in step 3 of reaction sequence 2.
(7) Sedoheptulose 7-phosphate + D-Glyceraldehyde 3-phosphate <=> D-Erythrose 4-phosphate + D-Fructose 6-phosphate. Reaction R08575 (AOT82_298), as in step 2 of reaction sequence 2.
(8) D-Erythrose 4-phosphate + D-Xylulose 5-phosphate <=> D-Fructose 6-phosphate + D-Glyceraldehyde 3-phosphate. Reaction R01067 (AOT82_1120), as in step 1 of reaction sequence 2.
(9) D-Fructose 6-phosphate <=> alpha-D-Glucose 6-phosphate. alpha-D-Glucose 6-phosphate <=> D-Fructose 6-phosphate (R13199, EC 5.3.1.9). Catalysed by glucose-6-phosphate isomerase: AOT82_1676.
(10) alpha-D-Glucose 6-phosphate <=> beta-D-Glucose 6-phosphate (R02739, EC 5.3.1.9). Catalysed by glucose-6-phosphate isomerase: AOT82_1676.

Reaction sequence 7 (genes listed for only part of it):
(1) Glycine <=> L-Serine. 5,10-Methylenetetrahydrofolate + Glycine + H2O <=> Tetrahydrofolate + L-Serine (R00945, EC 2.1.2.1). Catalysed by glycine hydroxymethyltransferase: AOT82_1441.
(2) L-Serine <=> Hydroxypyruvate. Reaction R00588. No gene is listed for this step.
(3) Hydroxypyruvate <=> D-Glycerate. D-Glycerate + NAD+ <=> Hydroxypyruvate + NADH + H+ (R01388, EC 1.1.1.29). Catalysed by glycerate dehydrogenase: AOT82_2063.
(4) D-Glycerate <=> 2-Phospho-D-glycerate. D-Glycerate + ATP <=> 2-Phospho-D-glycerate + ADP (R08572, EC 2.7.1.165). Catalysed by glycerate 2-kinase: AOT82_89.
(5) 2-Phospho-D-glycerate <=> Phosphoenolpyruvate. 2-Phospho-D-glycerate <=> Phosphoenolpyruvate + H2O (R00658, EC 4.2.1.11). Catalysed by enolase 1/2/3: AOT82_1144.
(6) Phosphoenolpyruvate <=> Oxaloacetate. Reaction R00345 (AOT82_413), as in step 3 of reaction sequence 5.
(7) Oxaloacetate <=> (S)-Malate. Reaction R00342 (AOT82_2344), as in step 8 of reaction sequence 1.
(8) (S)-Malate <=> L-Malyl-CoA. Reaction R01256. No gene is listed for this step.
(9) L-Malyl-CoA <=> Glyoxylate. Reaction R00473. No gene is listed for this step.
(10) Glyoxylate <=> Glycine. Reaction R00588. No gene is listed for this step.

Reaction sequence 8:
(1) Nitrate <=> Nitrite. Nitrite + Acceptor + H2O <=> Nitrate + Reduced acceptor (R00798, EC 1.7.99.-). Catalysed by assimilatory nitrate reductase catalytic subunit: AOT82_991.
(2) Nitrite <=> Ammonia. Ammonia + 3 NAD+ + 2 H2O <=> Nitrite + 3 NADH + 3 H+ (R00787, EC 1.7.1.15, 1.7.1.4). Catalysed by nitrite reductase (NADH) large subunit: AOT82_995; nitrite reductase (NADH) small subunit: AOT82_996; nitrite reductase [NAD(P)H] large subunit: AOT82_992. Alternatively: Ammonia + 3 NADP+ + 2 H2O <=> Nitrite + 3 NADPH + 3 H+ (R00789, EC 1.7.1.4). Catalysed by nitrite reductase [NAD(P)H] large subunit: AOT82_992.

Reaction sequence 9 (genes listed for only part of it):
(1) S,S-Dimethyl-beta-propiothetin <=> 3-(Methylthio)propanoate. Reaction R10333. No gene is listed for this step.
(2) 3-(Methylthio)propanoate <=> 3-(Methylthio)propanoyl-CoA. ATP + 3-(Methylthio)propanoate + CoA <=> AMP + Diphosphate + 3-(Methylthio)propanoyl-CoA (R10820, EC 6.2.1.44). Catalysed by 3-(methylthio)propionyl---CoA ligase: AOT82_1588, AOT82_2793, AOT82_642.
(3) 3-(Methylthio)propanoyl-CoA <=> 3-(Methylthio)acryloyl-CoA. 3-(Methylthio)propanoyl-CoA + Acceptor <=> 3-(Methylthio)acryloyl-CoA + Reduced acceptor (R11130, EC 1.3.99.41). Catalysed by 3-(methylsulfanyl)propanoyl-CoA dehydrogenase: AOT82_1643, AOT82_510, AOT82_512.
(4) 3-(Methylthio)acryloyl-CoA <=> Methanethiol + Acetaldehyde. Reaction R10936. No gene is listed for this step.

Further reactions:
Acetyl-CoA <=> Malonyl-CoA. ATP + Acetyl-CoA + HCO3- <=> ADP + Orthophosphate + Malonyl-CoA (R00742, EC 6.4.1.2). Catalysed by acetyl-CoA carboxylase, biotin carboxylase subunit: AOT82_246; acetyl-CoA carboxylase carboxyl transferase subunit alpha: AOT82_1608; acetyl-CoA carboxylase carboxyl transferase subunit beta: AOT82_1265; acetyl-CoA carboxylase biotin carboxyl carrier protein: AOT82_247.
3-Hydroxypropionyl-CoA <=> Propenoyl-CoA. 3-Hydroxypropionyl-CoA <=> Propenoyl-CoA + H2O (R03045, EC 4.2.1.17). Catalysed by enoyl-CoA hydratase: AOT82_348; 3-hydroxyacyl-CoA dehydrogenase / enoyl-CoA hydratase / 3-hydroxybutyryl-CoA epimerase: AOT82_721; 3-hydroxyacyl-CoA dehydrogenase / enoyl-CoA hydratase / 3-hydroxybutyryl-CoA epimerase / enoyl-CoA isomerase: AOT82_2140.
Propenoyl-CoA <=> Propanoyl-CoA. Propanoyl-CoA + NADP+ <=> Propenoyl-CoA + NADPH + H+ (R00919, EC 1.3.1.-). Catalysed by acrylyl-CoA reductase (NADPH): AOT82_1801.
Crotonoyl-CoA <=> (S)-3-Hydroxybutanoyl-CoA. (S)-3-Hydroxybutanoyl-CoA <=> Crotonoyl-CoA + H2O (R03026, EC 4.2.1.17). Catalysed by enoyl-CoA hydratase: AOT82_348; 3-hydroxyacyl-CoA dehydrogenase / enoyl-CoA hydratase / 3-hydroxybutyryl-CoA epimerase: AOT82_721; 3-hydroxyacyl-CoA dehydrogenase / enoyl-CoA hydratase / 3-hydroxybutyryl-CoA epimerase / enoyl-CoA isomerase: AOT82_2140.
(S)-3-Hydroxybutanoyl-CoA <=> Acetoacetyl-CoA. (S)-3-Hydroxybutanoyl-CoA + NAD+ <=> Acetoacetyl-CoA + NADH + H+ (R01975, EC 1.1.1.35). Catalysed by 3-hydroxyacyl-CoA dehydrogenase / enoyl-CoA hydratase / 3-hydroxybutyryl-CoA epimerase: AOT82_721; 3-hydroxyacyl-CoA dehydrogenase / enoyl-CoA hydratase / 3-hydroxybutyryl-CoA epimerase / enoyl-CoA isomerase: AOT82_2140.
Acetoacetyl-CoA <=> Acetyl-CoA. 2 Acetyl-CoA <=> CoA + Acetoacetyl-CoA (R00238, EC 2.3.1.16, 2.3.1.9). Catalysed by acetyl-CoA C-acetyltransferase: AOT82_133, AOT82_1483, AOT82_722; acetyl-CoA acyltransferase: AOT82_2141.
Oxaloacetate + Acetyl-CoA <=> Citrate. Citrate + CoA <=> Acetyl-CoA + H2O + Oxaloacetate (R00351, EC 2.3.3.1, 2.3.3.5). Catalysed by citrate synthase: AOT82_1689; 2-methylcitrate synthase: AOT82_407.
Isocitrate <=> Oxalosuccinate. Isocitrate + NADP+ <=> Oxalosuccinate + NADPH + H+ (R01899, EC 1.1.1.42). Catalysed by isocitrate dehydrogenase: AOT82_1444, AOT82_1445.
Oxalosuccinate <=> 2-Oxoglutarate. Oxalosuccinate <=> 2-Oxoglutarate + CO2 (R00268, EC 1.1.1.42). Catalysed by isocitrate dehydrogenase: AOT82_1444, AOT82_1445.
2-Oxoglutarate <=> L-Glutamate. L-Glutamate + NADP+ + H2O <=> 2-Oxoglutarate + Ammonia + NADPH + H+ (R00248, EC 1.4.1.13). Catalysed by glutamate synthase (NADPH) large chain: AOT82_2199; glutamate synthase (NADPH) small chain: AOT82_2200.
5-Aminopentanoate <=> 5-Oxopentanoate. 5-Aminopentanoate + 2-Oxoglutarate <=> 5-Oxopentanoate + L-Glutamate (R02274, EC 2.6.1.48). Catalysed by 4-aminobutyrate aminotransferase / (S)-3-amino-2-methylpropionate transaminase / 5-aminovalerate transaminase: AOT82_779.
5-Oxopentanoate <=> Glutarate. 5-Oxopentanoate + NAD+ + H2O <=> Glutarate + NADH + H+ (R02401, EC 1.2.1.20). Catalysed by succinate-semialdehyde dehydrogenase / glutarate-semialdehyde dehydrogenase: AOT82_1130, AOT82_777, AOT82_780.
Glutaryl-CoA <=> Crotonoyl-CoA. Glutaryl-CoA + Electron-transferring flavoprotein <=> Crotonoyl-CoA + Reduced electron-transferring flavoprotein + CO2 (R02488, EC 1.3.8.6). Catalysed by glutaryl-CoA dehydrogenase: AOT82_785.
D-Lysine <=> 6-Amino-2-oxohexanoate (R13034). Catalysed by D-lysine oxidase: AOT82_84.
2-(1,2-Epoxy-1,2-dihydrophenyl)acetyl-CoA <=> 2-Oxepin-2(3H)-ylideneacetyl-CoA (R09837, EC 5.3.3.18). Catalysed by 2-(1,2-epoxy-1,2-dihydrophenyl)acetyl-CoA isomerase: AOT82_865.
3-Oxo-5,6-dehydrosuberyl-CoA <=> 5-Carboxy-2-pentenoyl-CoA. 3-Oxo-5,6-dehydrosuberyl-CoA + CoA <=> 5-Carboxy-2-pentenoyl-CoA + Acetyl-CoA (R09839, EC 2.3.1.223). Catalysed by 2-(1,2-epoxy-1,2-dihydrophenyl)acetyl-CoA isomerase: AOT82_865.
5-Carboxy-2-pentenoyl-CoA <=> (3S)-3-Hydroxyadipyl-CoA. 5-Carboxy-2-pentenoyl-CoA + H2O <=> (3S)-3-Hydroxyadipyl-CoA (R06942, EC 4.2.1.17). Catalysed by enoyl-CoA hydratase: AOT82_348; 3-hydroxyacyl-CoA dehydrogenase / enoyl-CoA hydratase / 3-hydroxybutyryl-CoA epimerase: AOT82_721; 3-hydroxyacyl-CoA dehydrogenase / enoyl-CoA hydratase / 3-hydroxybutyryl-CoA epimerase / enoyl-CoA isomerase: AOT82_2140.
(3S)-3-Hydroxyadipyl-CoA <=> 3-Oxoadipyl-CoA. (3S)-3-Hydroxyadipyl-CoA + NAD+ <=> 3-Oxoadipyl-CoA + NADH + H+ (R06941, EC 1.1.1.157, 1.1.1.35). Catalysed by 3-hydroxybutyryl-CoA dehydrogenase: AOT82_349; 3-hydroxyacyl-CoA dehydrogenase / enoyl-CoA hydratase / 3-hydroxybutyryl-CoA epimerase: AOT82_721; 3-hydroxyacyl-CoA dehydrogenase / enoyl-CoA hydratase / 3-hydroxybutyryl-CoA epimerase / enoyl-CoA isomerase: AOT82_2140.
3-Oxoadipyl-CoA <=> Succinyl-CoA. Succinyl-CoA + Acetyl-CoA <=> CoA + 3-Oxoadipyl-CoA (R00829, EC 2.3.1.16). Catalysed by acetyl-CoA acyltransferase: AOT82_2141.
Acetate <=> Acetyl-CoA. ATP + Acetate + CoA <=> AMP + Diphosphate + Acetyl-CoA (R00235, EC 6.2.1.1). Catalysed by acetyl-CoA synthetase: AOT82_1574, AOT82_762.
10-Formyltetrahydrofolate <=> 5,10-Methenyltetrahydrofolate. 5,10-Methenyltetrahydrofolate + H2O <=> 10-Formyltetrahydrofolate + H+ (R01655, EC 3.5.4.9). Catalysed by methylenetetrahydrofolate dehydrogenase (NADP+) / methenyltetrahydrofolate cyclohydrolase: AOT82_2624.
5,10-Methenyltetrahydrofolate <=> 5,10-Methylenetetrahydrofolate. 5,10-Methylenetetrahydrofolate + NADP+ <=> 5,10-Methenyltetrahydrofolate + NADPH (R01220, EC 1.5.1.5). Catalysed by methylenetetrahydrofolate dehydrogenase (NADP+) / methenyltetrahydrofolate cyclohydrolase: AOT82_2624.
5,10-Methylenetetrahydrofolate <=> 5-Methyltetrahydrofolate. 5-Methyltetrahydrofolate + NAD+ <=> 5,10-Methylenetetrahydrofolate + NADH + H+ (R07168, EC 1.5.1.54). Catalysed by methylenetetrahydrofolate reductase (NADH): AOT82_507.
(2R)-3-Sulfolactate <=> 3-Sulfopyruvate. (2R)-3-Sulfolactate + NAD+ <=> 3-Sulfopyruvate + NADH + H+ (R07136, EC 1.1.1.37). Catalysed by malate dehydrogenase: AOT82_2344.
L-Aspartate <=> 4-Phospho-L-aspartate. ATP + L-Aspartate <=> ADP + 4-Phospho-L-aspartate (R00480, EC 2.7.2.4). Catalysed by aspartate kinase: AOT82_2778.
4-Phospho-L-aspartate <=> L-Aspartate 4-semialdehyde. L-Aspartate 4-semialdehyde + Orthophosphate + NADP+ <=> 4-Phospho-L-aspartate + NADPH + H+ (R02291, EC 1.2.1.11). Catalysed by aspartate-semialdehyde dehydrogenase: AOT82_2710.
5-Carboxymethyl-2-hydroxymuconate <=> 5-Carboxy-2-oxohept-3-enedioate (R04379, EC 5.3.3.10). Catalysed by 5-carboxymethyl-2-hydroxymuconate isomerase: AOT82_1645.
3-Oxopropanoate <=> Acetyl-CoA. 3-Oxopropanoate + CoA + NAD+ <=> Acetyl-CoA + CO2 + NADH + H+ (R00705, EC 1.2.1.18, 1.2.1.27). Catalysed by malonate-semialdehyde dehydrogenase (acetylating) / methylmalonate-semialdehyde dehydrogenase: AOT82_595.
3-Oxopropanoate <=> Acetyl-CoA. 3-Oxopropanoate + CoA + NADP+ <=> Acetyl-CoA + CO2 + NADPH + H+ (R00706, EC 1.2.1.18). Catalysed by malonate-semialdehyde dehydrogenase (acetylating) / methylmalonate-semialdehyde dehydrogenase: AOT82_595.
(S)-Malate <=> Pyruvate + CO2. (S)-Malate + NADP+ <=> Pyruvate + CO2 + NADPH + H+ (R00216, EC 1.1.1.40). Catalysed by malate dehydrogenase (oxaloacetate-decarboxylating)(NADP+): AOT82_622.
Sulfate <=> Adenylyl sulfate. ATP + Sulfate <=> Diphosphate + Adenylyl sulfate (R00529, EC 2.7.7.4). Catalysed by sulfate adenylyltransferase: AOT82_444.
3'-Phosphoadenylyl sulfate <=> Sulfite. Thioredoxin + 3'-Phosphoadenylyl sulfate <=> Thioredoxin disulfide + Sulfite + Adenosine 3',5'-bisphosphate (R02021, EC 1.8.4.8). Catalysed by phosphoadenosine phosphosulfate reductase: AOT82_447.
Sulfite <=> Hydrogen sulfide. Hydrogen sulfide + 3 NADP+ + 3 H2O <=> Sulfite + 3 NADPH + 3 H+ (R00858, EC 1.8.1.2). Catalysed by sulfite reductase (NADPH) hemoprotein beta-component: AOT82_445.
2-Oxo-2,3-dihydrofuran-5-acetate <=> 3-Oxoadipate. 2-Oxo-2,3-dihydrofuran-5-acetate + H2O <=> 3-Oxoadipate (R02991, EC 3.1.1.24). Catalysed by 3-oxoadipate enol-lactonase: AOT82_864.
Acetaldehyde <=> Acetate. Acetaldehyde + NAD+ + H2O <=> Acetate + NADH + H+ (R00710, EC 1.2.1.3). Catalysed by aldehyde dehydrogenase (NAD+): AOT82_603.
Acetaldehyde <=> Acetate. Acetaldehyde + NADP+ + H2O <=> Acetate + NADPH + H+ (R00711, EC 1.2.1.-). Catalysed by aldehyde dehydrogenase: AOT82_1107.

Name of this pathway: Microbial metabolism in diverse environments - Psychrobacter sp. AntiMn-1
KEGG pathway psya01120
Class: Pathway map
